Cardiolipin Biosynthesis CL(12:0/18:2(9Z,11Z)/18:2(9Z,11Z)/a-25:0) (SMP0191249)

Organism: Homo sapiens
Category: Metabolite Pathway / Metabolic

Description
Cardiolipin (CL) is an important component of the inner mitochondrial membrane where it constitutes about 20% of the total lipid composition. It is essential for the optimal function of numerous enzymes that are involved in mitochondrial energy metabolism (Wikipedia). Cardiolipin biosynthesis occurs mainly in the mitochondria, but there also exists an alternative synthesis route for CDP-diacylglycerol that takes place in the endoplasmic reticulum. This second route may supplement this pathway. All membrane-localized enzymes are coloured dark green in the image. First, dihydroxyacetone phosphate (or glycerone phosphate) from glycolysis is used by the cytosolic enzyme glycerol-3-phosphate dehydrogenase [NAD(+)] to synthesize sn-glycerol 3-phosphate. Second, the mitochondrial outer membrane enzyme glycerol-3-phosphate acyltransferase esterifies an acyl-group to the sn-1 position of sn-glycerol 3-phosphate to form 1-acyl-sn-glycerol 3-phosphate (lysophosphatidic acid or LPA). Third, the enzyme 1-acyl-sn-glycerol-3-phosphate acyltransferase converts LPA into phosphatidic acid (PA or 1,2-diacyl-sn-glycerol 3-phosphate) by esterifying an acyl-group to the sn-2 position of the glycerol backbone. PA is then transferred to the inner mitochondrial membrane to continue cardiolipin synthesis. Fourth, magnesium-dependent phosphatidate cytidylyltransferase catalyzes the conversion of PA into CDP-diacylglycerol. Fifth, CDP-diacylglycerol--glycerol-3-phosphate 3-phosphatidyltransferase synthesizes phosphatidylglycerophosphate (PGP). Sixth, phosphatidylglycerophosphatase and protein-tyrosine phosphatase dephosphorylates PGP to form phosphatidylglycerol (PG). Last, cardiolipin synthase catalyzes the synthesis of cardiolipin by transferring a phosphatidyl group from a second CDP-diacylglycerol to PG. It requires a divalent metal cation cofactor.

Reactions among these elements
1. Dihydroxyacetone phosphate + NADH => Glycerol 3-phosphate + NAD; enzyme: Glycerol-3-phosphate dehydrogenase [NAD(+)], cytoplasmic (GPD1)
2. Lauroyl-CoA + Glycerol 3-phosphate => Coenzyme A + LysoPA(12:0/0:0); enzyme: Glycerol-3-phosphate acyltransferase (GPAM), glycerol-3-phosphate acyltransferase

Proteins
Glycerol-3-phosphate dehydrogenase [NAD(+)], cytoplasmic (GPD1, P21695); 1-Acyl-sn-glycerol-3-phosphate acyltransferase epsilon (AGPAT5, Q9NUQ2); Phosphatidate cytidylyltransferase 2 (CDS2, O95674); CDP-diacylglycerol--glycerol-3-phosphate 3-phosphatidyltransferase, mitochondrial (PGS1, Q32NB8); Phosphatidylglycerophosphatase and protein-tyrosine phosphatase 1 (PTPMT1, Q8WUK0); Cardiolipin synthase (CRLS1, Q9UJA2); Glycerol-3-phosphate acyltransferase

Genes in the diagram
GPAM

Metabolites
(9Z,11Z)-Octadecadienoyl-CoA; CDP-DG(18:2(9Z,11Z)/a-25:0); Coenzyme A; Cytidine monophosphate; Cytidine triphosphate; Dihydroxyacetone phosphate; Glycerol 3-phosphate; Hydrogen Ion; Lauroyl-CoA; LysoPA(12:0/0:0); NAD; NADH; PG(16:0/16:0); Phosphate; Pyrophosphate; Water

References
PMID 16678169, PMID 21173190, PMID 22409430, PMID 16460752, PMID 24549054, PMID 7772607, PMID 14702039, PMID 17974005